Vitamin B6 metabolism - Pseudomonas putida DLL-E4
KEGG pathway ppud00750
Organism: Pseudomonas putida DLL-E4 (Prokaryotes > Bacteria > other Gammaproteobacteria > Pseudomonas)
The steps and any description are KEGG's general ones. This genome's genes are matched to them by orthology.
Class: Metabolism > Metabolism of cofactors and vitamins

Pyridoxal phosphate biosynthesis, erythrose-4P => pyridoxal-P (module M00124, complete in this genome):
Step 1: D-Erythrose 4-phosphate <=> 4-Phospho-D-erythronate. D-Erythrose 4-phosphate + NAD+ + H2O <=> 4-Phospho-D-erythronate + NADH + H+ (R01825, EC 1.2.1.72). Catalysed by D-erythrose 4-phosphate dehydrogenase: DW66_5196.
Step 2: 4-Phospho-D-erythronate <=> 2-Oxo-3-hydroxy-4-phosphobutanoate. 4-Phospho-D-erythronate + NAD+ <=> 2-Oxo-3-hydroxy-4-phosphobutanoate + NADH + H+ (R04210, EC 1.1.1.290). Catalysed by erythronate-4-phosphate dehydrogenase: DW66_1971.
Step 3: 2-Oxo-3-hydroxy-4-phosphobutanoate <=> O-Phospho-4-hydroxy-L-threonine. O-Phospho-4-hydroxy-L-threonine + 2-Oxoglutarate <=> 2-Oxo-3-hydroxy-4-phosphobutanoate + L-Glutamate (R05085, EC 2.6.1.52). Catalysed by phosphoserine aminotransferase: DW66_1698.
Step 4: O-Phospho-4-hydroxy-L-threonine => 2-Amino-3-oxo-4-phosphonooxybutyrate. O-Phospho-4-hydroxy-L-threonine + NAD+ <=> 2-Amino-3-oxo-4-phosphonooxybutyrate + NADH + H+ (R05681, EC 1.1.1.262). Catalysed by 4-hydroxythreonine-4-phosphate dehydrogenase: DW66_0411.
Step 5: 2-Amino-3-oxo-4-phosphonooxybutyrate => 3-Amino-2-oxopropyl phosphate. 2-Amino-3-oxo-4-phosphonooxybutyrate <=> 3-Amino-2-oxopropyl phosphate + CO2 (R07406, EC 1.1.1.262). Catalysed by 4-hydroxythreonine-4-phosphate dehydrogenase: DW66_0411.
Step 6: 3-Amino-2-oxopropyl phosphate => Pyridoxine phosphate. 3-Amino-2-oxopropyl phosphate + 1-Deoxy-D-xylulose 5-phosphate <=> Pyridoxine phosphate + Orthophosphate + 2 H2O (R05838, EC 2.6.99.2). Catalysed by pyridoxine 5-phosphate synthase: DW66_4603.
Step 7: Pyridoxine phosphate => Pyridoxal phosphate. Pyridoxine phosphate + Oxygen <=> Hydrogen peroxide + Pyridoxal phosphate (R00278, EC 1.4.3.5). Catalysed by pyridoxamine 5'-phosphate oxidase: DW66_4523.

Further reactions:
- O-Phospho-4-hydroxy-L-threonine => 4-Hydroxy-L-threonine. O-Phospho-4-hydroxy-L-threonine + H2O <=> 4-Hydroxy-L-threonine + Orthophosphate (R05086, EC 4.2.3.1). Catalysed by threonine synthase: DW66_0669, DW66_1070, DW66_1403.
- Pyridoxal => Pyridoxal phosphate. ATP + Pyridoxal <=> ADP + Pyridoxal phosphate (R00174, EC 2.7.1.35). Catalysed by pyridoxine kinase: DW66_5779.
- Pyridoxine <=> Pyridoxal. Pyridoxine + Oxygen <=> Pyridoxal + Hydrogen peroxide (R01711, EC 1.4.3.5). Catalysed by pyridoxamine 5'-phosphate oxidase: DW66_4523.
- Pyridoxine => Pyridoxine phosphate. ATP + Pyridoxine <=> ADP + Pyridoxine phosphate (R01909, EC 2.7.1.35). Catalysed by pyridoxine kinase: DW66_5779.
- Pyridoxamine phosphate => Pyridoxal phosphate. Pyridoxamine phosphate + H2O + Oxygen <=> Pyridoxal phosphate + Ammonia + Hydrogen peroxide (R00277, EC 1.4.3.5). Catalysed by pyridoxamine 5'-phosphate oxidase: DW66_4523.
- Pyridoxamine <=> Pyridoxal. Pyridoxamine + H2O + Oxygen <=> Pyridoxal + Ammonia + Hydrogen peroxide (R01710, EC 1.4.3.5). Catalysed by pyridoxamine 5'-phosphate oxidase: DW66_4523.
- Pyridoxamine => Pyridoxamine phosphate. ATP + Pyridoxamine <=> ADP + Pyridoxamine phosphate (R02493, EC 2.7.1.35). Catalysed by pyridoxine kinase: DW66_5779.

Modules complete in this genome:
- Pyridoxal phosphate biosynthesis, erythrose-4P => pyridoxal-P (M00124)
